Polycyclic aromatic hydrocarbon degradation in Streptosporangium roseum (strain ATCC 12428 / DSM 43021 / JCM 3005 / NI 9100)
Subsystem of Path2Models BMID000000141886, a genome-scale metabolic model of Streptosporangium roseum (strain ATCC 12428 / DSM 43021 / JCM 3005 / NI 9100). It holds 8 reactions and 12 genes.
The model assigns no subsystems; reactions are grouped by the KEGG pathway of their KEGG reaction, so a group may be only a fragment of its pathway. Arrows are two-way because the pipeline did not curate directions.

reaction | equation | compartment | EC | gene rule | PMID
MNXR4119_i: Protocatechuate:oxygen 3,4-oxidoreductase (decyclizing) | 2 H(+) + 3-carboxy-cis,cis-muconate(3-) <=> 3,4-dihydroxybenzoate + dioxygen | intracellular | 1.13.11.3 | Sros_7608 or Sros_7609 or MetaCyc_GI0V_7665_MONOMER or MetaCyc_GI0V_7666_MONOMER | -
MNXR56771_i: Protocatechuate:oxygen 4,5-oxidoreductase (decyclizing) | H(+) + 4-Carboxy-2-hydroxymuconate semialdehyde <=> 3,4-dihydroxybenzoate + dioxygen | intracellular | 1.13.11.8 | Sros_4715 or Sros_4716 | -
MNXR7212_i: salicylate,NADH:oxygen oxidoreductase (1-hydroxylating, decarboxylating) | 2 H(+) + NADH(2-) + salicylate + dioxygen <=> CO(2) + catechol + H2O + NAD(+) | intracellular | 1.14.13.1 | Sros_5419 or MetaCyc_GI0V_4504_MONOMER or MetaCyc_GI0V_5449_MONOMER | -
MNXR16236_i: 1-hydroxy-2-naphthoate,NADH:oxygen oxidoreductase (2-hydroxylating, decarboxylating) | 2 H(+) + NADH(2-) + 1-hydroxy-2-naphthoate + dioxygen <=> CO(2) + H2O + NAD(+) + naphthalene-1,2-diol | intracellular | 1.14.13.1, 1.14.13.135 | Sros_5419 | -
MNXR60478_i: R07687 | 2 H(+) + dioxygen + acene + 2 e(-) <=> Anthracene-9,10-dihydrodiol | intracellular | 1.14.-.- | Sros_6100 | -
MNXR59905_i: R05657 | 1-phenanthrol + CH3-R <=> L-argininium(1+) + 1-methoxyphenanthrene | intracellular | 2.1.1.- | Sros_6757 or Sros_7648 | -
MNXR61052_i: R09180 | CH3-R + 1-Hydroxy-6-methoxypyrene <=> 1,6-Dimethoxypyrene + L-argininium(1+) | intracellular | 2.1.1.- | Sros_6757 or Sros_7648 | -
MNXR18659_i: R09177 | H(+) + S-adenosyl-L-homocysteine + 1-Methoxypyrene <=> S-adenosyl-L-methionine + 1-Hydroxypyrene | intracellular | 2.1.1.- | Sros_6757 or Sros_7648 | -

Genes: Sros_7608, Sros_7609, MetaCyc_GI0V_7665_MONOMER, MetaCyc_GI0V_7666_MONOMER, Sros_4715, Sros_4716, Sros_5419, MetaCyc_GI0V_4504_MONOMER, MetaCyc_GI0V_5449_MONOMER, Sros_6757, Sros_7648, Sros_6100